blankName (saracardoso/Metabolic_Models): Glycosylphosphatidylinositol (GPI)-anchor biosynthesis
Organism: Homo sapiens
29 reactions and 25 genes.

1. MAR08379, EC 2.4.1.198
   PI pool + UDP-N-acetylglucosamine => H+ + N-acetyl-D-glucosaminylphosphatidylinositol + UDP  (cytosol)
   Genes: (PIGQ and PIGH and PIGC and PIGA) or HERC3 or PYURF or PIGP or PIGY
   KEGG R05916; MetaNetX MNXR102820

2. MAR08380, EC 3.5.1.89
   H2O + N-acetyl-D-glucosaminylphosphatidylinositol => 6-(alpha-D-glucosaminyl)-1-phosphatidyl-1D-myo-inositol + acetate  (cytosol)
   Genes: PIGL
   KEGG R05917; MetaNetX MNXR95257

3. MAR08381, EC 2.3.-.-
   6-(alpha-D-glucosaminyl)-1-phosphatidyl-1D-myo-inositol + palmitoyl-CoA => CoA + glucosaminyl-acylphosphatidylinositol  (cytosol)
   Genes: PIGW
   KEGG R05918; MetaNetX MNXR100415

4. MAR07185, EC 2.4.1.198
   PI pool + UDP-N-acetylglucosamine => H+ + N-acetyl-D-glucosaminylphosphatidylinositol + UDP  (endoplasmic reticulum)
   Genes: (PIGQ and PIGH and PIGC and PIGA) or HERC3 or PYURF or PIGP or PIGY
   KEGG R05916; MetaNetX MNXR109940

5. MAR07186, EC 3.5.1.89
   H2O + N-acetyl-D-glucosaminylphosphatidylinositol => 6-(alpha-D-glucosaminyl)-1-phosphatidyl-1D-myo-inositol + acetate  (endoplasmic reticulum)
   Genes: PIGL
   KEGG R05917; MetaNetX MNXR109941

6. MAR07187, EC 2.3.-.-
   6-(alpha-D-glucosaminyl)-1-phosphatidyl-1D-myo-inositol + palmitoyl-CoA => CoA + glucosaminyl-acylphosphatidylinositol  (endoplasmic reticulum)
   Genes: PIGW
   KEGG R05918; MetaNetX MNXR109942

7. MAR08383, EC 2.4.1.-
   dolichyl-phosphate-D-mannose + glucosaminyl-acylphosphatidylinositol => dolichyl-phosphate + H+ + mgacpail heparan sulfate  (endoplasmic reticulum)
   Genes: PIGM and PIGX
   KEGG R05919; MetaNetX MNXR100422, MNXR109943

8. MAR08384, EC 2.4.1.-
   dolichyl-phosphate-D-mannose + mgacpail heparan sulfate => dolichyl-phosphate + H+ + m2gacpail heparan sulfate  (endoplasmic reticulum)
   Genes: PIGV
   KEGG R05921; MetaNetX MNXR100490, MNXR109945

9. MAR08385, EC 2.4.1.-
   dolichyl-phosphate-D-mannose + m2gacpail heparan sulfate => dolichyl-phosphate + H+ + m3gacpail heparan sulfate  (endoplasmic reticulum)
   Genes: PIGB
   KEGG R05922; MetaNetX MNXR100499, MNXR109946

10. MAR08393
   m3gacpail heparan sulfate + PE-LD pool => 1,2-diacylglycerol-LD-PE pool + em3gacpail heparan sulfate  (endoplasmic reticulum)
   Genes: PIGF or PIGO or PIGG
   KEGG R08107; MetaNetX MNXR100501, MNXR111686

11. MAR08395
   em3gacpail heparan sulfate + PE-LD pool => 1,2-diacylglycerol-LD-PE pool + emem2gacpail heparan sulfate  (endoplasmic reticulum)
   Genes: PIGF or PIGG

12. MAR08399, EC 2.7.-.-
   emem2gacpail heparan sulfate + PE-LD pool => 1,2-diacylglycerol-LD-PE pool + gpi heparan sulfate  (endoplasmic reticulum)
   Genes: PIGN

13. MAR08404
   glycophosphatidylinositol-(GPI)-anchored-protein-precursor + gpi heparan sulfate => gpi_prot heparan sulfate + gpi_sig  (endoplasmic reticulum)
   Genes: PIGS and PIGU and PIGT and PIGK and GPAA1
   MetaNetX MNXR100539

14. MAR08405, EC 3.1.-.-
   gpi_prot heparan sulfate + H2O => dgpi_prot heparan sulfate + H+ + palmitate  (endoplasmic reticulum)
   Genes: PGAP1
   MetaNetX MNXR100419

15. MAR08397, EC 2.7.-.-
   em3gacpail heparan sulfate + PE-LD pool => 1,2-diacylglycerol-LD-PE pool + em2emgacpail heparan sulfate  (endoplasmic reticulum)
   Genes: PIGN Closed in the default model.

16. MAR08390, EC 2.4.1.-
   dolichyl-phosphate-D-mannose + em2emgacpail heparan sulfate => dolichyl-phosphate + H+ + mem2emgacpail heparan sulfate  (endoplasmic reticulum)
   Genes: PIGZ
   MetaNetX MNXR100530

17. MAR08407
   glycophosphatidylinositol-(GPI)-anchored-protein-precursor + mem2emgacpail heparan sulfate => gpi_sig + mem2emgacpail_prot heparan sulfate  (endoplasmic reticulum)
   Genes: PIGS and PIGU and PIGT and PIGK and GPAA1
   MetaNetX MNXR101316

18. MAR08398
   em2emgacpail heparan sulfate + PE-LD pool => 1,2-diacylglycerol-LD-PE pool + gpi heparan sulfate  (endoplasmic reticulum)
   Genes: PIGF or PIGG
   MetaNetX MNXR100527

19. MAR08402
   em2emgacpail heparan sulfate + glycophosphatidylinositol-(GPI)-anchored-protein-precursor => em2emgacpail_prot heparan sulfate + gpi_sig  (endoplasmic reticulum)
   Genes: PIGS and PIGU and PIGT and PIGK and GPAA1

20. MAR08403, EC 3.1.-.-
   em2emgacpail_prot heparan sulfate + H2O => dem2emgacpail_prot heparan sulfate + H+ + palmitate  (endoplasmic reticulum)
   Genes: PGAP1
   MetaNetX MNXR100417

21. MAR08394, EC 2.7.-.-
   m3gacpail heparan sulfate + PE-LD pool => 1,2-diacylglycerol-LD-PE pool + m2emgacpail heparan sulfate  (endoplasmic reticulum)
   Genes: PIGN
   MetaNetX MNXR100503

22. MAR08389, EC 2.4.1.-
   dolichyl-phosphate-D-mannose + m2emgacpail heparan sulfate => dolichyl-phosphate + H+ + m3emgacpail heparan sulfate  (endoplasmic reticulum)
   Genes: PIGZ
   MetaNetX MNXR100521

23. MAR08401
   m3emgacpail heparan sulfate + PE-LD pool => 1,2-diacylglycerol-LD-PE pool + mem2emgacpail heparan sulfate  (endoplasmic reticulum)
   Genes: PIGF or PIGO or PIGG
   MetaNetX MNXR101318

24. MAR08396
   m2emgacpail heparan sulfate + PE-LD pool => 1,2-diacylglycerol-LD-PE pool + em2emgacpail heparan sulfate  (endoplasmic reticulum)
   Genes: PIGF or PIGO or PIGG
   MetaNetX MNXR100518

25. MAR08406
   glycophosphatidylinositol-(GPI)-anchored-protein-precursor + m3gacpail heparan sulfate => gpi_sig + m3gacpail_prot heparan sulfate  (endoplasmic reticulum)
   Genes: PIGS and PIGU and PIGT and PIGK and GPAA1
   MetaNetX MNXR101312

26. MAR08392, EC 2.7.-.-
   m2gacpail heparan sulfate + PE-LD pool => 1,2-diacylglycerol-LD-PE pool + memgacpail heparan sulfate  (endoplasmic reticulum)
   Genes: PIGN
   KEGG R05920; MetaNetX MNXR100496, MNXR109944 Closed in the default model.

27. MAR08388, EC 2.4.1.-
   dolichyl-phosphate-D-mannose + memgacpail heparan sulfate => dolichyl-phosphate + H+ + m2emgacpail heparan sulfate  (endoplasmic reticulum)
   Genes: PIGB
   MetaNetX MNXR96318

28. MAR08391, EC 2.7.-.-
   mgacpail heparan sulfate + PE-LD pool => 1,2-diacylglycerol-LD-PE pool + emgacpail heparan sulfate  (endoplasmic reticulum)
   Genes: PIGN
   MetaNetX MNXR100486

29. MAR08387, EC 2.4.1.-
   dolichyl-phosphate-D-mannose + emgacpail heparan sulfate => dolichyl-phosphate + H+ + memgacpail heparan sulfate  (endoplasmic reticulum)
   Genes: PIGV
   MetaNetX MNXR100516